L-arabinose degradation IV in an organism or community that the file does not name
Subsystem of 378_genome (pavan-kumar-s/community_modelling), a genome-scale metabolic model of an organism or community that the file does not name. It holds 4 reactions and 3 genes.

1. Glycolate:NADP+ oxidoreductase (rxn00324_c0), EC 1.1.1.26
   NADP + Glycolate <-> H+ + Glyoxalate + NADPH  (cytosol)
   Genes: NODE_2_686240_685308
   KEGG R00465; MetaNetX MNXR100332

2. Glycolate:NAD+ oxidoreductase (rxn00512_c0), EC 1.1.1.26
   NAD + Glycolate -> H+ + Glyoxalate + NADH  (cytosol)
   Genes: NODE_2_686240_685308
   KEGG R00717; MetaNetX MNXR100331

3. D-Glycerate:NAD+ 2-oxidoreductase (rxn01011_c0), EC 1.1.1.26
   NAD + Glycerate <-> H+ + NADH + Hydroxypyruvate  (cytosol)
   KEGG R01388; MetaNetX MNXR100325

4. L-Arabinonate hydro-lyase (rxn01828_c0), EC 4.2.1.25
   L-Arabinonate -> H2O + 2-Dehydro-3-deoxy-L-pentonate  (cytosol)
   Genes: NODE_1_2197994_2196150 or NODE_3_61205_62917
   KEGG R02522; MetaNetX MNXR107563